SRR9220520.asm1 (Gibbons-Lab/2021_microbiome_course_data): Cell Wall/Membrane/Envelope Metabolism
Organism: an organism or community that the file does not name
3 reactions and 2 genes.
The model file names no subsystems; reactions are grouped by the subsystem or pathway that their identifiers have in BiGG, VMH, KEGG or MetaCyc, so a group may be only a fragment of its pathway.

1. UDP-N-acetylglucosamine diphosphorylase
   N-Acetyl-D-glucosamine 1-phosphate + UTP + H+ => Diphosphate + UDP-N-acetyl-D-glucosamine  (cytosol)
   Genes: k141_14_358

2. UDP-N-acetylglucosamine 1-carboxyvinyltransferase
   Phosphoenolpyruvate + UDP-N-acetyl-D-glucosamine => Phosphate + UDP-N-acetyl-3-O-(1-carboxyvinyl)-D-glucosamine  (cytosol)
   Genes: k141_26_28

3. UDP-N-acetylglucosamine-N-acetylmuramyl-(pentapeptide)pyrophosphoryl-undecaprenol N-acetylglucosamine transferase
   Undecaprenyl-diphospho-N-acetylmuramoyl-L-alanyl-gamma-D-glutamyl-L-lysyl-D-alanyl-D-alanine + UDP-N-acetyl-D-glucosamine <=> Undecaprenyl-diphospho-N-acetylmuramoyl-(N-acetylglucosamine)-L-alanyl-gamma-D-glutamyl-L-lysyl-D-alanyl-D-alanine + UDP + H+  (cytosol)

Genes: k141_26_28, k141_14_358